AGORA2 Streptococcus pneumoniae GA13455: Fructose and mannose metabolism
Organism: Streptococcus pneumoniae GA13455
7 reactions and 7 genes.

1. D-Fructose 1-Phosphate D-Glyceraldehyde-3-Phosphate-Lyase, EC 4.1.2.13
   D-Fructose 1-phosphate <=> Dihydroxyacetone phosphate + D-Glyceraldehyde  (cytosol)
   Genes: SPAR30_RS06020

2. L-fuculose 1-phosphate aldolase, EC 4.1.2.17
   L-Fuculose 1-phosphate <=> Dihydroxyacetone phosphate + (S)-lactaldehyde  (cytosol)
   Genes: SPAR30_RS13400

3. L-fucose isomerase, EC 5.3.1.25
   L-fucose <=> L-fuculose  (cytosol)
   Genes: SPAR30_RS13360

4. L-fuculokinase, EC 2.7.1.51
   ATP + L-fuculose => ADP + L-Fuculose 1-phosphate + H+  (cytosol)
   Genes: SPAR30_RS13435

5. Hexokinase (D-Fructose:ATP), EC 2.7.1.1, 2.7.1.4
   ATP + D-Fructose => ADP + D-Fructose 6-phosphate + H+  (cytosol)
   Genes: SPAR30_RS10940

6. Mannose-6-Phosphate Isomerase, EC 5.3.1.8
   D-Mannose 6-phosphate <=> D-Fructose 6-phosphate  (cytosol)
   Genes: SPAR30_RS06585

7. Alpha-galactosidase (EC 3.2.1.22)
   H2O + mannotriose (beta-1,4) <=> D-Galactose + Melibiose  (cytosol)
   Genes: SPAR30_RS11720